# Nicotinate and nicotinamide metabolism - Rahnella aquatilis HX2
KEGG pathway raa00760
Organism: Rahnella aquatilis HX2 (Prokaryotes > Bacteria > Enterobacteria > Rahnella)
Derived from the reference map by orthology, which does not show that the pathway is active here.
Class: Metabolism > Metabolism of cofactors and vitamins

[NAD biosynthesis, aspartate => quinolinate => NAD (module M00115, complete in this genome)]
1. L-Aspartate => Iminoaspartate. L-Aspartate + Oxygen <=> Iminoaspartate + Hydrogen peroxide (R00481, EC 1.4.3.16). Catalysed by L-aspartate oxidase: Q7S_17330.
2. Iminoaspartate => Quinolinate. Quinolinate + 2 H2O + Orthophosphate <=> Iminoaspartate + Glycerone phosphate (R04292, EC 2.5.1.72). Catalysed by quinolinate synthase: Q7S_15800.
3. Quinolinate => Nicotinate D-ribonucleotide. Nicotinate D-ribonucleotide + Diphosphate + CO2 <=> Quinolinate + 5-Phospho-alpha-D-ribose 1-diphosphate (R03348, EC 2.4.2.19). Catalysed by nicotinate-nucleotide pyrophosphorylase (carboxylating): Q7S_18905.
4. Nicotinate D-ribonucleotide <=> Deamino-NAD+. ATP + Nicotinate D-ribonucleotide <=> Diphosphate + Deamino-NAD+ (R03005, EC 2.7.7.1, 2.7.7.18). Catalysed by nicotinate-nucleotide adenylyltransferase: nadD (Q7S_16165); HTH-type transcriptional regulator, transcriptional repressor of NAD biosynthesis genes: Q7S_19425.
5. Deamino-NAD+ => NAD+. ATP + Deamino-NAD+ + Ammonia <=> AMP + Diphosphate + NAD+ (R00189, EC 6.3.1.5). Catalysed by NAD+ synthase: nadE (Q7S_10290).

[Further reactions]
  Succinate semialdehyde => Succinate. Succinate semialdehyde + NAD+ + H2O <=> Succinate + NADH + H+ (R00713, EC 1.2.1.16, 1.2.1.24). Catalysed by succinate-semialdehyde dehydrogenase / glutarate-semialdehyde dehydrogenase: Q7S_20340, Q7S_15465; succinate-semialdehyde dehydrogenase: Q7S_24296.
  Succinate semialdehyde => Succinate. Succinate semialdehyde + NADP+ + H2O <=> Succinate + NADPH + H+ (R00714, EC 1.2.1.16, 1.2.1.79). Catalysed by succinate-semialdehyde dehydrogenase / glutarate-semialdehyde dehydrogenase: Q7S_20340, Q7S_15465; succinate-semialdehyde dehydrogenase: Q7S_24296.
  Nicotinate D-ribonucleotide <=> Nicotinate. Nicotinate D-ribonucleotide + Diphosphate + ADP + Orthophosphate <=> Nicotinate + 5-Phospho-alpha-D-ribose 1-diphosphate + ATP + H2O + H+ (R01724, EC 6.3.4.21). Catalysed by nicotinate phosphoribosyltransferase: Q7S_07400.
  Nicotinate D-ribonucleotide => Nicotinate D-ribonucleoside. Nicotinate D-ribonucleotide + H2O <=> Nicotinate D-ribonucleoside + Orthophosphate (R03346, EC 3.1.3.5). Catalysed by 5'-nucleotidase: Q7S_16075; 5'/3'-nucleotidase: surE (Q7S_03150).
  Nicotinate D-ribonucleoside <=> Nicotinate. Nicotinate D-ribonucleoside + Orthophosphate <=> Nicotinate + alpha-D-Ribose 1-phosphate + H+ (R02295, EC 2.4.2.1). Catalysed by purine-nucleoside phosphorylase: Q7S_19450.
  Deamino-NAD+ => Nicotinate D-ribonucleotide. Deamino-NAD+ + H2O <=> AMP + Nicotinate D-ribonucleotide (R03004, EC 3.6.1.22, 3.6.1.9). Catalysed by NAD+ diphosphatase: nudC (Q7S_20955); nucleoside triphosphate diphosphatase: mazG (Q7S_03035).
  Nicotinamide => Nicotinate. Nicotinamide + H2O <=> Nicotinate + Ammonia (R01268, EC 3.5.1.19). Catalysed by nicotinamidase/pyrazinamidase: Q7S_10405.
  NAD+ => Nicotinamide D-ribonucleotide. NAD+ + H2O <=> AMP + Nicotinamide D-ribonucleotide (R00103, EC 3.6.1.22, 3.6.1.9). Catalysed by NAD+ diphosphatase: nudC; nucleoside triphosphate diphosphatase: mazG.
  Nicotinamide D-ribonucleotide <=> NAD+. ATP + Nicotinamide D-ribonucleotide <=> Diphosphate + NAD+ (R00137, EC 2.7.7.1, 2.7.7.18). Catalysed by nicotinate-nucleotide adenylyltransferase: nadD; HTH-type transcriptional regulator, transcriptional repressor of NAD biosynthesis genes: Q7S_19425.
  NAD+ => NADP+. ATP + NAD+ <=> ADP + NADP+ (R00104, EC 2.7.1.23). Catalysed by NAD+ kinase: ppnK (Q7S_17360).
  NAD+ <=> NADP+. NADPH + NAD+ <=> NADP+ + NADH (R00112, EC 1.6.1.1). Catalysed by NAD(P) transhydrogenase: Q7S_21820.
  NAD+ => Nicotinamide. NAD+ + Histone N6-acetyl-L-lysine + H2O <=> Nicotinamide + Histone-L-lysine + O-Acetyl-ADP-ribose + H+ (R10633, EC 2.3.1.286). Catalysed by NAD-dependent protein deacetylase/lipoamidase: Q7S_14800.
  NAD+ => Nicotinamide. NAD+ + Protein N6-acetyl-L-lysine + H2O <=> Nicotinamide + Protein lysine + O-Acetyl-ADP-ribose + H+ (R10634, EC 2.3.1.286). Catalysed by NAD-dependent protein deacetylase/lipoamidase: Q7S_14800.
  NAD+ <=> NADP+. NADPH + NAD+ + H+ <=> NADP+ + NADH + H+ (R13176, EC 7.1.1.1). Catalysed by proton-translocating NAD(P)+ transhydrogenase subunit alpha: pntA (Q7S_11410); proton-translocating NAD(P)+ transhydrogenase subunit beta: pntB (Q7S_11405).
  Nicotinamide D-ribonucleotide => Nicotinate D-ribonucleotide. Nicotinamide D-ribonucleotide + H2O <=> Nicotinate D-ribonucleotide + Ammonia (R02322, EC 3.5.1.42). Catalysed by nicotinamide-nucleotide amidase: Q7S_03190.
  Nicotinamide D-ribonucleotide => Nicotinamide-beta-riboside. Nicotinamide D-ribonucleotide + H2O <=> Nicotinamide-beta-riboside + Orthophosphate (R02323, EC 3.1.3.5). Catalysed by 5'-nucleotidase: Q7S_16075; 5'/3'-nucleotidase: surE.
  Nicotinamide-beta-riboside <=> Nicotinamide. Nicotinamide-beta-riboside + Orthophosphate <=> Nicotinamide + alpha-D-Ribose 1-phosphate (R02294, EC 2.4.2.1). Catalysed by purine-nucleoside phosphorylase: Q7S_19450.
  Nicotinamide-beta-riboside => Nicotinamide D-ribonucleotide. ATP + Nicotinamide-beta-riboside <=> ADP + Nicotinamide D-ribonucleotide (R02324, EC 2.7.1.22). Catalysed by HTH-type transcriptional regulator, transcriptional repressor of NAD biosynthesis genes: Q7S_19425.

[Modules complete in this genome]
  NAD biosynthesis, aspartate => quinolinate => NAD (M00115)
